Purine metabolism in an organism or community that the file does not name
Subsystem of S4_minglc_871_04-11-2021 (andreas-wagner-uzh/community-assembly-2022), a genome-scale metabolic model of an organism or community that the file does not name. It holds 14 reactions.
The model file names no subsystems; reactions are grouped by the subsystem or pathway that their identifiers have in BiGG, VMH, KEGG or MetaCyc, so a group may be only a fragment of its pathway.

- 5-Hydroxy-2-oxo-4-ureido-2,5-dihydro-1H-imidazole-5-carboxylate → CO2 + (R)-Allantoin in the cytosol. rxn04457, no gene assigned.
- H2O + 3-phosphoadenylylsulfate → Adenosine 3-5-bisphosphate + Sulfate in the cytosol. 3'-Phosphoadenylylsulfate nucleotidohydrolase, no gene assigned.
- H2O + dad-2 ⇌ NH3 + Deoxyinosine in the cytosol. Deoxyadenosine aminohydrolase, no gene assigned.
- ATP + NH3 + xmp → PPi + AMP + GMP in the cytosol. Xanthosine-5'-phosphate:ammonia ligase (AMP-forming), no gene assigned.
- GTP + GMP → H2O + gp4g in the cytosol. P1,P4-Bis(5'-nucleosyl)-tetraphosphate nucleotidohydrolase, no gene assigned.
- Phosphate + gsn ⇌ gua + Ribose 1-phosphate in the cytosol. guanosine:orthophosphate ribosyltransferase, no gene assigned.
- 5aizc ⇌ CO2 + air in the cytosol. 1-(5-Phospho-D-ribosyl)-5-amino-4-imidazolecarboxylate carboxy-lyase, no gene assigned.
- H2O + adn ⇌ NH3 + ins in the cytosol. Adenosine aminohydrolase, no gene assigned.
- H2O + Ureidoglycine → NH3 + urdglyc in the cytosol. Ureidoglycine aminohydrolase, no gene assigned.
- H2O + xan → 5-Ureido-4-imidazole carboxylate in the cytosol. rxn01543, no gene assigned.
- H2O + 5-Ureido-4-imidazole carboxylate → CO2 + NH3 + 5-Amino-4-imidazole carboxylate in the cytosol. rxn03323, no gene assigned.
- H2O + AMP → NH3 + imp in the cytosol. AMP aminohydrolase, no gene assigned.
- Phosphoenolpyruvate + dGDP → Pyruvate + dGTP in the cytosol. dATP:pyruvate O2-phosphotransferase, no gene assigned.
- Pyruvate + dATP ⇌ Phosphoenolpyruvate + dadp in the cytosol. dATP:pyruvate O2-phosphotransferase, no gene assigned.